Cardiolipin Biosynthesis CL(20:4(5Z,8Z,11Z,14Z)/18:4(6Z,9Z,12Z,15Z)/14:0/22:5(7Z,10Z,13Z,16Z,19Z)) (SMP0326556)

Organism: Mus musculus
Category: Metabolite Pathway / Metabolic

Summary:
Cardiolipin (CL) is an important component of the inner mitochondrial membrane where it constitutes about 20% of the total lipid composition. It is essential for the optimal function of numerous enzymes that are involved in mitochondrial energy metabolism (Wikipedia). Cardiolipin biosynthesis occurs mainly in the mitochondria, but there also exists an alternative synthesis route for CDP-diacylglycerol that takes place in the endoplasmic reticulum. This second route may supplement this pathway. All membrane-localized enzymes are coloured dark green in the image. First, dihydroxyacetone phosphate (or glycerone phosphate) from glycolysis is used by the cytosolic enzyme glycerol-3-phosphate dehydrogenase [NAD(+)] to synthesize sn-glycerol 3-phosphate. Second, the mitochondrial outer membrane enzyme glycerol-3-phosphate acyltransferase esterifies an acyl-group to the sn-1 position of sn-glycerol 3-phosphate to form 1-acyl-sn-glycerol 3-phosphate (lysophosphatidic acid or LPA). Third, the enzyme 1-acyl-sn-glycerol-3-phosphate acyltransferase converts LPA into phosphatidic acid (PA or 1,2-diacyl-sn-glycerol 3-phosphate) by esterifying an acyl-group to the sn-2 position of the glycerol backbone. PA is then transferred to the inner mitochondrial membrane to continue cardiolipin synthesis. Fourth, magnesium-dependent phosphatidate cytidylyltransferase catalyzes the conversion of PA into CDP-diacylglycerol. Fifth, CDP-diacylglycerol--glycerol-3-phosphate 3-phosphatidyltransferase synthesizes phosphatidylglycerophosphate (PGP). Sixth, phosphatidylglycerophosphatase and protein-tyrosine phosphatase dephosphorylates PGP to form phosphatidylglycerol (PG). Last, cardiolipin synthase catalyzes the synthesis of cardiolipin by transferring a phosphatidyl group from a second CDP-diacylglycerol to PG. It requires a divalent metal cation cofactor.

Reactions among these elements:
1. Dihydroxyacetone phosphate + NADH => Glycerol 3-phosphate + NAD; enzyme: Glycerol-3-phosphate dehydrogenase [NAD(+)], cytoplasmic (Gpd1)
2. Arachidonyl-CoA + Glycerol 3-phosphate => Coenzyme A + LysoPA(20:4(5Z,8Z,11Z,14Z)/0:0); enzyme: Glycerol-3-phosphate acyltransferase (Gpam)

Proteins:
Glycerol-3-phosphate dehydrogenase [NAD(+)], cytoplasmic (Gpd1, P13707); Glycerol-3-phosphate dehydrogenase [NAD(+)], cytoplasmic (Gpd1, Q5DTS5); 1-Acyl-sn-glycerol-3-phosphate acyltransferase epsilon (Agpat5, Q9D1E8); 1-acyl-sn-glycerol-3-phosphate acyltransferase epsilon (Agpat5, Q8CGN6); Phosphatidate cytidylyltransferase 2 (Cds2, Q99L43); Phosphatidate cytidylyltransferase 2 (Cds2, Q6NSU1); CDP-diacylglycerol--glycerol-3-phosphate 3-phosphatidyltransferase, mitochondrial (Pgs1, Q8BHF7); CDP-diacylglycerol--glycerol-3-phosphate 3-phosphatidyltransferase, mitochondrial (Pgs1, Q8R4R7); Phosphatidylglycerophosphatase and protein-tyrosine phosphatase 1 (Ptpmt1, Q66GT5); Phosphatidylglycerophosphatase and protein-tyrosine phosphatase 1 (Ptpmt1, Q9D622); Glycerol-3-phosphate acyltransferase; Cardiolipin synthase

Genes in the diagram:
Gpam, Crls1

Metabolites:
Arachidonyl-CoA; Coenzyme A; Cytidine monophosphate; Cytidine triphosphate; Dihydroxyacetone phosphate; Glycerol 3-phosphate; Hydrogen Ion; LysoPA(20:4(5Z,8Z,11Z,14Z)/0:0); NAD; NADH; PA(20:4(5Z,8Z,11Z,14Z)/18:4(6Z,9Z,12Z,15Z)); PG(16:0/16:0); Phosphate; Pyrophosphate; Stearidonoyl-CoA; Water

References:
PMID 3027100, PMID 3755721, PMID 3015943, PMID 1721057, PMID 16682971, PMID 16141072